Histidine metabolism in an organism or community that the file does not name
Subsystem of lane121s003963_shovill (franciscozorrilla/soil_auxo), a genome-scale metabolic model of an organism or community that the file does not name. It holds 7 reactions and 10 genes.
The model file names no subsystems; reactions are grouped by the subsystem or pathway that their identifiers have in BiGG, VMH, KEGG or MetaCyc, so a group may be only a fragment of its pathway.

reaction | equation | compartment | EC | gene rule | PMID
Histidinol-phosphatase | H2O + L-Histidinol phosphate → L-Histidinol + Phosphate | cytosol | 3.1.3.15 | contig00011_15 or contig00013_35 | -
Histidinol dehydrogenase | H2O + L-Histidinol + 2 Nicotinamide adenine dinucleotide → 3 H+ + L-Histidine + 2 Nicotinamide adenine dinucleotide - reduced | cytosol | 1.1.1.23 | contig00011_9 | -
1-(5-phosphoribosyl)-5-[(5-phosphoribosylamino)methylideneamino)imidazole-4-carboxamide isomerase | 1-(5-Phosphoribosyl)-5-[(5-phosphoribosylamino)methylideneamino]imidazole-4-carboxamide ⇌ 5-[(5-phospho-1-deoxyribulos-1-ylamino)methylideneamino]-1-(5-phosphoribosyl)imidazole-4-carboxamide | cytosol | 5.3.1.16 | contig00011_12 | -
Imidazole-glycerol-3-phosphate synthase | L-Glutamine + 5-[(5-phospho-1-deoxyribulos-1-ylamino)methylideneamino]-1-(5-phosphoribosyl)imidazole-4-carboxamide → 5-Amino-1-(5-Phospho-D-ribosyl)imidazole-4-carboxamide + D-erythro-1-(Imidazol-4-yl)glycerol 3-phosphate + L-Glutamate + H+ | cytosol | 2.4.2.-, 4.1.3.- | contig00011_11 or contig00011_13 or (contig00011_11 and contig00011_13) | -
Phosphoribosylpyrophosphate synthetase | ATP + Alpha-D-Ribose 5-phosphate ⇌ AMP + H+ + 5-Phospho-alpha-D-ribose 1-diphosphate | cytosol | 2.7.6.1 | contig00011_16 or contig00017_30 | -
ATP phosphoribosyltransferase | ATP + 5-Phospho-alpha-D-ribose 1-diphosphate → Diphosphate + 1-(5-Phosphoribosyl)-ATP | cytosol | 2.4.2.17 | contig00011_8 | -
Phosphoribosyl-ATP pyrophosphatase | H2O + 1-(5-Phosphoribosyl)-ATP → H+ + Diphosphate + 1-(5-Phosphoribosyl)-AMP | cytosol | 3.6.1.31 | contig00011_14 | -